Glutathione metabolism in Staphylococcus aureus M1215
Subsystem of AGORA2 Staphylococcus aureus M1215, a genome-scale metabolic model of Staphylococcus aureus M1215, version 2.01. It holds 6 reactions and 4 genes.

reaction | equation | compartment | EC | gene rule | PMID
5GLUP5T1: (5-Glutamyl)-peptide:amino-acid 5-glutamyltransferase | L-3-Cyanoalanine + L-glutamate + H+ ⇌ gamma-Glutamyl-beta-cyanoalanine + H2O | cytosol | 2.3.2.2 | U77_RS15520 | -
5GLUP5T2: (5-Glutamyl)-peptide:amino-acid 5-glutamyltransferase | L-3-Cyanoalanine + L-glutamate + 2 H+ → gamma-Glutamyl-3-aminopropiononitrile + CO2 + H2O | cytosol | 2.3.2.2 | U77_RS15520 | -
AMPTASECG: Alanyl Aminopeptidase (Cys-Gly) | L-cysteinylglycine + H2O → L-cysteine + Glycine | cytosol | 3.4.11.1, 3.4.11.2, 3.4.11.23, 3.4.13.-, 3.4.13.18 | U77_RS10610 or U77_RS05505 or U77_RS08380 | -
GLUCYS: Gamma-Glutamylcysteine Synthetase | ATP + L-cysteine + L-glutamate → ADP + gamma-L-Glutamyl-L-cysteine + H+ + phosphate | cytosol | 6.3.2.2 | - | -
GTHS: Glutathione Synthetase | ATP + gamma-L-Glutamyl-L-cysteine + Glycine → ADP + Reduced glutathione + H+ + phosphate | cytosol | 6.3.2.3 | - | -
GGTA: Gamma-glutamyltransferase | L-cysteinylglycine + L-glutamate → Reduced glutathione + H2O | cytosol | 2.3.2.2 | U77_RS15520 | -